Transport, mitochondria in Chlamydomonas reinhardtii
Subsystem of Model Exported from COBRA Toolbox (arendma/COMMIT), a genome-scale metabolic model of Chlamydomonas reinhardtii. It holds 129 reactions and 76 genes.

reaction | equation | compartment | EC | gene rule | PMID
GTHRDtm: reduced glutathione transport via diffusion, mitchondria | Reduced glutathione [cytosol] <-> Reduced glutathione [mitochondria] | several | - | - | -
1ACPCtm: 1-Aminocyclopropane-1-carboxylate transport, mitochondria | 1-Aminocyclopropane-1-carboxylate [cytosol] <-> 1-Aminocyclopropane-1-carboxylate [mitochondria] | several | - | - | -
23DHMBtm: 2,3-Dihydroxy-3-methylbutanoate transport, mitochondria | (R)-2,3-Dihydroxy-3-methylbutanoate [cytosol] <-> (R)-2,3-Dihydroxy-3-methylbutanoate [mitochondria] | several | - | - | -
2DHPtm: 2-Dehydropantoate transport, mitochondria | 2-Dehydropantoate [cytosol] <-> 2-Dehydropantoate [mitochondria] | several | - | - | -
2PGtm: glycerate transport, mitochondria | D-Glycerate 2-phosphate [cytosol] <-> D-Glycerate 2-phosphate [mitochondria] | several | - | - | -
34HPPt2m: 3-(4-hydroxyphenyl)pyruvate mitochondrial transport via proton symport | 3-(4-Hydroxyphenyl)pyruvate [cytosol] + H+ [cytosol] <-> 3-(4-Hydroxyphenyl)pyruvate [mitochondria] + H+ [mitochondria] | several | - | - | -
3MOPtm: 3-Methyl-2-oxopentanoate transport, diffusion, mitochondria | (S)-3-Methyl-2-oxopentanoate [cytosol] <-> (S)-3-Methyl-2-oxopentanoate [mitochondria] | several | - | - | -
4ABUTtm: 4-aminobutanoate transport via diffusion, mitochondria | 4-Aminobutanoate [cytosol] <-> 4-Aminobutanoate [mitochondria] | several | - | - | -
4MOPtm: 4-Methyl-2-oxopentanoate transport via diffusion, mitochondria | 4-Methyl-2-oxopentanoate [cytosol] <-> 4-Methyl-2-oxopentanoate [mitochondria] | several | - | - | -
5FTHFtm: 5-Formyltetrahydrofolate uptake carrier, mitochondria | 5-Formyltetrahydrofolate [cytosol] + H+ [cytosol] <-> 5-Formyltetrahydrofolate [mitochondria] + H+ [mitochondria] | several | - | Cre01.g007737.t1.1 | -
5MTAtm: 5-Methylthioadenosine transport via diffusion, mitochondria | 5-Methylthioadenosine [cytosol] <-> 5-Methylthioadenosine [mitochondria] | several | - | - | -
ACACtm: Acetoacetate transport via diffusion, mitochondria | Acetoacetate [cytosol] <-> Acetoacetate [mitochondria] | several | - | - | -
ACCOAtm: Acetyl-CoA:CoA antiporter, mitochondrial | Acetyl-CoA [cytosol] + Coenzyme A [mitochondria] <-> Acetyl-CoA [mitochondria] + Coenzyme A [cytosol] | several | - | Cre07.g339554.t1.2 | -
ACtm: acetate transport, mitochondrial | Acetate [cytosol] <-> Acetate [mitochondria] | several | - | - | -
ADNtm: Equilibrative nucleoside transporter, mitochondrial | Adenosine [cytosol] <-> Adenosine [mitochondria] | several | - | Cre16.g690319.t1.1 | -
ALABtm: beta-alanine transport, mitochondria | beta-Alanine [cytosol] <-> beta-Alanine [mitochondria] | several | - | - | -
ALANA1tm: Neutral amino acid transporter (ala-L), mitochondrial | L-Alanine [cytosol] + Sodium [cytosol] <-> L-Alanine [mitochondria] + Sodium [mitochondria] | several | - | Cre02.g112000.t1.1 | -
ALAtm: Amino acid transporter (ala-L), mitochondrial | L-Alanine [cytosol] + H+ [cytosol] <-> L-Alanine [mitochondria] + H+ [mitochondria] | several | - | Cre01.g041050.t1.1 or Cre01.g041050.t2.1 or Cre07.g329050.t1.2 | -
ALLTNtm: Allantoin permease, mitochondrial | Allantoin [cytosol] + H+ [cytosol] <-> Allantoin [mitochondria] + 2 H+ [mitochondria] | several | - | Cre09.g389356.t1.1 | -
ALLTTtm: allantoate transport via diffusion, mitochondria | Allantoate [cytosol] <-> Allantoate [mitochondria] | several | - | - | -
AMETAMtm: S-Adenosylmethioninamine transport via diffusion, mitochondria | S-Adenosylmethioninamine [cytosol] <-> S-Adenosylmethioninamine [mitochondria] | several | - | - | -
AMETt2m: S-Adenosyl-L-methionine reversible transport, mitochondrial | S-Adenosyl-L-homocysteine [cytosol] + S-Adenosyl-L-methionine [mitochondria] <-> S-Adenosyl-L-homocysteine [mitochondria] + S-Adenosyl-L-methionine [cytosol] | several | - | Cre06.g286250.t1.2 | -
ASNNA1tm: Asparagine/Na+ symporter, mitochondrial | L-Asparagine [cytosol] + Sodium [cytosol] <-> L-Asparagine [mitochondria] + H+ [mitochondria] + Sodium [mitochondria] | several | - | Cre02.g112000.t1.1 | -
ASNtm: Asparagine/H+ symporter, mitochondrial | L-Asparagine [cytosol] + H+ [cytosol] <-> L-Asparagine [mitochondria] + 2 H+ [mitochondria] | several | - | Cre13.g572200.t1.2 | -
ASPNA1tm: Aspartate:Na+ symporter, mitochondrial | L-Aspartate [cytosol] + Sodium [cytosol] <-> L-Aspartate [mitochondria] + Sodium [mitochondria] | several | - | Cre10.g456400.t1.1 or Cre10.g456400.t2.1 | -
ASPtm: Amino acid transporter (asp-L), mitochondrial | L-Aspartate [cytosol] + H+ [cytosol] <-> L-Aspartate [mitochondria] + H+ [mitochondria] | several | - | Cre06.g264450.t1.2 | -
CITRLtm: citrulline transport via diffusion, mitochondria | L-Citrulline [cytosol] <-> L-Citrulline [mitochondria] | several | - | - | -
CO2tm: CO2 transport, mitochondrial | CO2 [cytosol] <-> CO2 [mitochondria] | several | - | - | -
COAtm: CoA transporter | Coenzyme A [cytosol] <-> Coenzyme A [mitochondria] | several | - | - | -
DATPtm: Deoxynucleotide carrier (datp), mitochondrial | dADP [cytosol] + dATP [mitochondria] <-> dADP [mitochondria] + dATP [cytosol] | several | - | Cre03.g200543.t1.1 | -
DCTPtm: Deoxynucleotide carrier (dctp), mitochondrial | dCDP [cytosol] + dCTP [mitochondria] <-> dCDP [mitochondria] + dCTP [cytosol] | several | - | Cre03.g200543.t1.1 | -
DGTPtm: Deoxynucleotide carrier (dgtp), mitochondrial | dGDP [cytosol] + dGTP [mitochondria] <-> dGDP [mitochondria] + dGTP [cytosol] + H+ [mitochondria] | several | - | Cre03.g200543.t1.1 | -
DHORStm: (S)-Dihydroorotate transport via diffusion, mitochondria | (S)-Dihydroorotate [cytosol] <-> (S)-Dihydroorotate [mitochondria] + H+ [mitochondria] | several | - | - | -
D_LACtm: D-lactate transport, mitochondrial | H+ [cytosol] + D-Lactate [cytosol] <-> H+ [mitochondria] + D-Lactate [mitochondria] | several | - | - | -
DTTPtm: Deoxynucleotide carrier (dttp), mitochondrial | dTDP [cytosol] + dTTP [mitochondria] <-> dTDP [mitochondria] + dTTP [cytosol] | several | - | Cre03.g200543.t1.1 | -
ETOHtm: ethanol transport to mitochondria (diffusion) | Ethanol [cytosol] <-> Ethanol [mitochondria] | several | - | - | -
FA40COAtm: butanoyl-CoA transport (mitochondria) | Butanoyl-CoA [cytosol] <-> Butanoyl-CoA [mitochondria] | several | - | - | -
FADH2tm: FADH2 transport, mitochondria | Flavin adenine dinucleotide reduced [cytosol] <-> Flavin adenine dinucleotide reduced [mitochondria] | several | - | - | -
FADtm: FAD transport by free diffusion, mitochondria | Flavin adenine dinucleotide oxidized [cytosol] <-> Flavin adenine dinucleotide oxidized [mitochondria] | several | - | - | -
FRDPtm: farnesyl pyrophosphate transport, mitochondria | trans,trans-Farnesyl diphosphate [cytosol] <-> trans,trans-Farnesyl diphosphate [mitochondria] | several | - | - | -
GLYCLTtm: glycolate transport, mitochondria | Glycolate [cytosol] <-> Glycolate [mitochondria] | several | - | - | -
GLYNA1tm: Neutral amino acid transporter (gly), mitochondrial | Glycine [cytosol] + Sodium [cytosol] <-> Glycine [mitochondria] + Sodium [mitochondria] | several | - | Cre02.g112000.t1.1 | -
GLYtm: Amino acid transporter (gly), mitochondrial | Glycine [cytosol] + H+ [cytosol] <-> Glycine [mitochondria] + H+ [mitochondria] | several | - | Cre01.g041050.t1.1 or Cre01.g041050.t2.1 or Cre07.g329050.t1.2 | -
GMPtm: GMP transport, mitochondria | GMP [cytosol] <-> GMP [mitochondria] + H+ [mitochondria] | several | - | - | -
H2O2tm: hydrogen peroxide transport via diffusion, mitochondria | Hydrogen peroxide [cytosol] <-> Hydrogen peroxide [mitochondria] | several | - | - | -
H2Otm: H2O transport, mitochondrial | H2O [cytosol] <-> H2O [mitochondria] | several | - | Cre12.g549300.t1.2 or Cre17.g711250.t1.2 | -
H2tm: hydrogen transport, mitochondria | H2 [cytosol] <-> H2 [mitochondria] | several | - | - | -
HCYStm: homocysteine transport, mitochondria | L-Homocysteine [cytosol] <-> L-Homocysteine [mitochondria] | several | - | - | -
HMGCOAtm: Hydroxymethylglutaryl-CoA reversible mitochondrial transport | Hydroxymethylglutaryl-CoA [cytosol] <-> Hydroxymethylglutaryl-CoA [mitochondria] | several | - | - | -
ILEtm: Vacuolar amino acid transporter (ile-L), mitochondrial | H+ [cytosol] + L-Isoleucine [cytosol] <-> H+ [mitochondria] + L-Isoleucine [mitochondria] | several | - | Cre13.g572200.t1.2 | -
LEUtm: Vacuolar amino acid transporter (leu-L), mitochondrial | H+ [cytosol] + L-Leucine [cytosol] <-> H+ [mitochondria] + L-Leucine [mitochondria] | several | - | Cre13.g572200.t1.2 | -
METHFtm: 5,10-Methenyltetrahydrofolate uptake carrier, mitochondria | H+ [cytosol] + 5,10-Methenyltetrahydrofolate [cytosol] <-> H+ [mitochondria] + 5,10-Methenyltetrahydrofolate [mitochondria] | several | - | Cre01.g007737.t1.1 | -
METtm: methionine transport, mitochondria | L-Methionine [cytosol] <-> L-Methionine [mitochondria] | several | - | - | -
MLTHFtm: 5,10-Methylenetetrahydrofolate uptake carrier, mitochondria | H+ [cytosol] + 5,10-Methylenetetrahydrofolate [cytosol] <-> H+ [mitochondria] + 5,10-Methylenetetrahydrofolate [mitochondria] | several | - | Cre01.g007737.t1.1 | -
NA1Htm: Na+/H+ antiporter, mitochondrial | H+ [mitochondria] + Sodium [cytosol] <-> H+ [cytosol] + Sodium [mitochondria] | several | - | Cre16.g671250.t1.2 or Cre09.g395288.t1.1 | -
NA1tm: Voltage-sensitive Na+ channel, mitochondrial | Sodium [cytosol] <-> Sodium [mitochondria] | several | - | Cre16.g665100.t1.1 | -
NADtm: nad transport, mitochondrial | Nicotinamide adenine dinucleotide [cytosol] <-> Nicotinamide adenine dinucleotide [mitochondria] | several | - | - | -
NH4tm: ammonia transport, mitochondria | H+ [cytosol] + Ammonium [cytosol] <-> H+ [mitochondria] + Ammonium [mitochondria] | several | - | Cre13.g569850.t1.2 or Cre02.g111050.t1.1 or Cre03.g159254.t1.2 or Cre03.g159254.t2.1 or Cre07.g355650.t1.1 or Cre09.g400750.t1.2 or Cre14.g629920.t1.1 or Cre06.g293051.t1.1 or Cre12.g531000.t1.2 or Cre12.g531000.t2.1 | -
O2tmr: O2 transport (diffusion) | O2 [cytosol] <-> O2 [mitochondria] | several | - | - | -
OAAICITtm: Dicarboxylate/tricarboxylate carrier (oaa:icit), mitochondrial | Isocitrate [mitochondria] + Oxaloacetate [cytosol] <-> Isocitrate [cytosol] + Oxaloacetate [mitochondria] | several | - | Cre16.g672650.t1.2 | -
AKGICITtm: Dicarboxylate/tricarboxylate carrier (akg:icit), mitochondrial | 2-Oxoglutarate [cytosol] + Isocitrate [mitochondria] <-> 2-Oxoglutarate [mitochondria] + Isocitrate [cytosol] | several | - | Cre16.g672650.t1.2 | -
AKG_na_tm: 2-oxoglutarate transport to mitochondriat by sodium-ion symport | 2-Oxoglutarate [cytosol] + Sodium [cytosol] <-> 2-Oxoglutarate [mitochondria] + Sodium [mitochondria] | several | - | - | -
AKGCITtm: Dicarboxylate/tricarboxylate carrier (akg:cit), mitochondrial | 2-Oxoglutarate [cytosol] + Citrate [mitochondria] <-> 2-Oxoglutarate [mitochondria] + Citrate [cytosol] | several | - | Cre16.g672650.t1.2 | -
MALAKGtm: Dicarboxylate/tricarboxylate carrier (mal:akg), mitochondrial | 2-Oxoglutarate [mitochondria] + L-Malate [cytosol] <-> 2-Oxoglutarate [cytosol] + L-Malate [mitochondria] | several | - | Cre16.g672650.t1.2 | -
OAAAKGtm: Dicarboxylate/tricarboxylate carrier (oaa:akg), mitochondrial | 2-Oxoglutarate [mitochondria] + Oxaloacetate [cytosol] <-> 2-Oxoglutarate [cytosol] + Oxaloacetate [mitochondria] | several | - | Cre16.g672650.t1.2 | -
MALOAAtm: Dicarboxylate/tricarboxylate carrier (mal:oaa), mitochondrial | L-Malate [mitochondria] + Oxaloacetate [cytosol] <-> L-Malate [cytosol] + Oxaloacetate [mitochondria] | several | - | Cre16.g672650.t1.2 | -
DICtm: dicarboxylate transport, mitochondrial | L-Malate [cytosol] + Succinate [mitochondria] <-> L-Malate [mitochondria] + Succinate [cytosol] | several | - | - | -
MAL_na_tm: L-malate transport to mitochondria by sodium-ion symport | L-Malate [cytosol] + Sodium [cytosol] <-> L-Malate [mitochondria] + Sodium [mitochondria] | several | - | - | -
MALCITtm: Dicarboxylate/tricarboxylate carrier (mal:cit), mitochondrial | Citrate [mitochondria] + L-Malate [cytosol] <-> Citrate [cytosol] + L-Malate [mitochondria] | several | - | Cre16.g672650.t1.2 | -
CITICITtm: Dicarboxylate/tricarboxylate carrier (cit:icit), mitochondrial | Citrate [cytosol] + Isocitrate [mitochondria] <-> Citrate [mitochondria] + Isocitrate [cytosol] | several | - | Cre16.g672650.t1.2 | -
OAACITtm: Dicarboxylate/tricarboxylate carrier (oaa:cit), mitochondrial | Citrate [mitochondria] + Oxaloacetate [cytosol] <-> Citrate [cytosol] + Oxaloacetate [mitochondria] | several | - | Cre16.g672650.t1.2 | -
MALICITtm: Dicarboxylate/tricarboxylate carrier (mal:icit), mitochondrial | Isocitrate [mitochondria] + L-Malate [cytosol] <-> Isocitrate [cytosol] + L-Malate [mitochondria] | several | - | Cre16.g672650.t1.2 | -
SUCFUMtmr: Succinate/fumarate antiporter, mitochondrial | Fumarate [mitochondria] + Succinate [cytosol] <-> Fumarate [cytosol] + Succinate [mitochondria] | several | - | Cre06.g260200.t1.2 | -
PHEMEtm: protoheme transport (mitochondria) | Protoheme [cytosol] <-> Protoheme [mitochondria] | several | - | - | -
PIcm: Phosphate carrier, mitochondrial | Phosphate [cytosol] <-> Phosphate [mitochondria] | several | - | Cre03.g172300.t1.2 | -
PINA1tm: Pi:Na+ symporter, mitochondrial | Sodium [cytosol] + Phosphate [cytosol] <-> Sodium [mitochondria] + Phosphate [mitochondria] | several | - | Cre16.g676757.t1.1 or Cre16.g676757.t2.1 or Cre12.g489400.t1.2 or Cre12.g491600.t1.1 or Cre02.g144650.t1.2 or Cre02.g144750.t1.1 or Cre07.g325740.t1.1 or Cre07.g325741.t1.1 or Cre02.g144700.t1.2 | -
PItm: phosphate transport, mitochondrial | H+ [cytosol] + Phosphate [cytosol] <-> H+ [mitochondria] + Phosphate [mitochondria] | several | - | Cre16.g686750.t1.2 or Cre16.g686850.t1.2 or Cre02.g075050.t1.2 | -
PMTCOAtm: palmitoyl-CoA transport (mitochondria) | Palmitoyl-CoA (n-C16:0CoA) [mitochondria] <-> Palmitoyl-CoA (n-C16:0CoA) [cytosol] | several | - | - | -
PNTORtm: pantothentate transport, mitochondria | (R)-Pantothenate [cytosol] <-> (R)-Pantothenate [mitochondria] | several | - | - | -
PPAtm: propanoate transport, mitochondria | Propionate (n-C3:0) [cytosol] <-> Propionate (n-C3:0) [mitochondria] | several | - | - | -
PPCOAtm: propanoyl-CoA transport, mitochondria | Propanoyl-CoA [cytosol] <-> Propanoyl-CoA [mitochondria] | several | - | - | -
PRONA1tm: Proline/Na+ symporter, mitochondrial | Sodium [cytosol] + L-Proline [cytosol] <-> Sodium [mitochondria] + L-Proline [mitochondria] | several | - | Cre02.g112000.t1.1 or Cre06.g273200.t1.1 | -
PROtm: Proline/H+ symporter, mitochondrial | H+ [cytosol] + L-Proline [cytosol] <-> H+ [mitochondria] + L-Proline [mitochondria] | several | - | Cre02.g112000.t1.1 or Cre06.g273200.t1.1 | -
PYRtm: pyruvate transport by free diffusion, mitochondrial | Pyruvate [cytosol] <-> Pyruvate [mitochondria] | several | - | - | -
SELTtm: Selenite transport via diffusion, mitochondria | Selenite [cytosol] <-> Selenite [mitochondria] | several | - | - | -
SERNA1tm: Neutral amino acid transporter (ser-L), mitochondrial | Sodium [cytosol] + L-Serine [cytosol] <-> Sodium [mitochondria] + L-Serine [mitochondria] | several | - | Cre02.g112000.t1.1 | -
SERtm: Amino acid transporter (ser-L), mitochondrial | H+ [cytosol] + L-Serine [cytosol] <-> H+ [mitochondria] + L-Serine [mitochondria] | several | - | Cre01.g041050.t1.1 or Cre01.g041050.t2.1 or Cre07.g329050.t1.2 | -
SO4NA1tm: Sulfate:Na+ symporter, mitochondrial | Sodium [cytosol] + Sulfate [cytosol] <-> Sodium [mitochondria] + Sulfate [mitochondria] | several | - | - | -
SPMDtmr: spermidine:proton antiporter (reversible), mitochondria | H+ [mitochondria] + Spermidine [cytosol] <-> H+ [cytosol] + Spermidine [mitochondria] | several | - | Cre02.g095076.t1.1 | -
THFtm: Tetrahydrofolate uptake carrier, mitochondria | H+ [cytosol] + 5,6,7,8-Tetrahydrofolate [cytosol] <-> H+ [mitochondria] + 5,6,7,8-Tetrahydrofolate [mitochondria] | several | - | Cre01.g007737.t1.1 | -
THRNA1tm: Neutral amino acid transporter (thr-L), mitochondrial | Sodium [cytosol] + L-Threonine [cytosol] <-> Sodium [mitochondria] + L-Threonine [mitochondria] | several | - | Cre02.g112000.t1.1 | -
THRtm: Amino acid transporter (thr-L), mitochondrial | H+ [cytosol] + L-Threonine [cytosol] <-> H+ [mitochondria] + L-Threonine [mitochondria] | several | - | Cre01.g041050.t1.1 or Cre01.g041050.t2.1 or Cre07.g329050.t1.2 | -
TYRtm: Tyrosine permease, mitochondrial | H+ [cytosol] + L-Tyrosine [cytosol] <-> H+ [mitochondria] + L-Tyrosine [mitochondria] | several | - | Cre13.g572200.t1.2 | -
UDPtm: udp intracellular transport, mitochondria | UDP [cytosol] <-> UDP [mitochondria] | several | - | - | -
URATEtm: Urate permease, mitochondrial | H+ [cytosol] + Urate [cytosol] <-> H+ [mitochondria] + Urate [mitochondria] | several | - | Cre10.g433200.t1.2 or Cre10.g433250.t1.2 or Cre10.g442600.t1.2 or Cre10.g442600.t2.1 or Cre10.g442800.t1.1 | -
UREAtm: Urea active transporter, mitochondrial | Sodium [cytosol] + Urea [cytosol] <-> Sodium [mitochondria] + Urea [mitochondria] | several | - | Cre17.g703800.t1.1 or Cre08.g360200.t1.2 or Cre08.g360250.t1.2 | -
UTPtm: utp transport, mitochondria | UTP [cytosol] <-> UTP [mitochondria] | several | - | - | -
VALtm: Amino acid transporter (val-L), mitochondrial | H+ [cytosol] + L-Valine [cytosol] <-> H+ [mitochondria] + L-Valine [mitochondria] | several | - | Cre01.g041050.t1.1 or Cre01.g041050.t2.1 or Cre07.g329050.t1.2 | -
ASCBtm: Ascorbate transport, mitochondria | Ascorbate [cytosol] <-> Ascorbate [mitochondria] | several | - | - | -
BTNtm: biotin transport, mitochondria | Biotin [cytosol] <-> Biotin [mitochondria] | several | - | - | -
PRPPtm: 5-Phospho-alpha-D-ribose 1-diphosphate transport, mitochondria | 5-Phospho-alpha-D-ribose 1-diphosphate [cytosol] <-> 5-Phospho-alpha-D-ribose 1-diphosphate [mitochondria] | several | - | - | -
NICRNTtm: Nicotinate D-ribonucleotide transport, mitochondria | Nicotinate D-ribonucleotide [mitochondria] <-> Nicotinate D-ribonucleotide [cytosol] | several | - | - | -
URDGLYCAtm: (S)-ureidoglycolate transport, mitochondria | (-)-Ureidoglycolate [cytosol] <-> (-)-Ureidoglycolate [mitochondria] | several | - | - | -
THMPPtm: Thiamine diphosphate transport, mitochondria | Thiamine diphosphate [cytosol] <-> Thiamine diphosphate [mitochondria] | several | - | - | -
TSULtm2: Thiosulfate transport, mitochondria | Thiosulfate [cytosol] <-> Thiosulfate [mitochondria] | several | - | - | -
CMTEPtm: 2-(2-Carboxy-4-methylthiazol-5-yl)ethyl phosphate transport, mitochondria | 2-(2-Carboxy-4-methylthiazol-5-yl)ethyl phosphate [cytosol] <-> 2-(2-Carboxy-4-methylthiazol-5-yl)ethyl phosphate [mitochondria] | several | - | - | -
NCAMtm: Nicotinamide transport, mitochondria | Nicotinamide [cytosol] <-> Nicotinamide [mitochondria] | several | - | - | -
Stm: sulfur transport, mitochondria | Sulfur [cytosol] <-> Sulfur [mitochondria] | several | - | - | -
PAPSPAPtm: PAPS:PAP antiporter, mitochondria | Adenosine 3',5'-bisphosphate [cytosol] + 3'-Phosphoadenylyl sulfate [mitochondria] <-> Adenosine 3',5'-bisphosphate [mitochondria] + 3'-Phosphoadenylyl sulfate [cytosol] | several | - | Cre06.g260100.t1.2 | -
DHAPtm: Dihydroxyacetone phosphate transport, mitochondria | Dihydroxyacetone phosphate [cytosol] <-> Dihydroxyacetone phosphate [mitochondria] | several | - | - | -
CYStm: cysteine transport, mitochondria | L-Cysteine [cytosol] <-> L-Cysteine [mitochondria] | several | - | - | -
SO3tm: sulfite tranport, mitochondria | HSO3- [cytosol] <-> HSO3- [mitochondria] | several | - | - | -
4ABUTtmi: Gamma-aminobutyric acid permease, mitochondrial | 4-Aminobutanoate [cytosol] + H+ [cytosol] -> 4-Aminobutanoate [mitochondria] + H+ [mitochondria] | several | - | Cre04.g226150.t1.1 | -
ACSERtmi: efflux pump for O-acetylserine, mitochondria | O-Acetyl-L-serine [mitochondria] -> O-Acetyl-L-serine [cytosol] | several | - | Cre12.g507950.t1.1 | -
ATP_3h_tm: ADP/ATP transporter, mitochondrial | ADP [mitochondria] + ATP [cytosol] + 3 H+ [mitochondria] -> ADP [cytosol] + ATP [mitochondria] + 3 H+ [cytosol] | several | - | Cre06.g307300.t1.1 or Cre09.g386650.t1.2 or Cre09.g386650.t2.1 or Cre09.g394800.t1.1 | -
FORtmi: formate transport out via proton symport, mitochondrial | Formate [mitochondria] + H+ [mitochondria] -> Formate [cytosol] + H+ [cytosol] | several | - | Cre01.g012050.t1.2 or Cre04.g217915.t1.1 or Cre07.g335600.t1.2 | -
GLNtm: Vacuolar amino acid transporter (gln-L), mitochondrial | L-Glutamine [cytosol] + H+ [cytosol] -> L-Glutamine [mitochondria] + H+ [mitochondria] | several | - | Cre13.g572200.t1.2 | -
HCO3_h_tmi: hco3 transport, mitochondria | H+ [cytosol] + Bicarbonate [cytosol] -> H+ [mitochondria] + Bicarbonate [mitochondria] | several | - | - | -
NA1ATPasem: Na+-translocating F-type ATPase, mitochondrial | ATP [mitochondria] + H2O [mitochondria] + Sodium [mitochondria] -> ADP [mitochondria] + H+ [mitochondria] + Sodium [cytosol] + Phosphate [mitochondria] | several | 3.6.3.15, 3.6.3.7 | (Cre17.g698000.t1.2 and Cre10.g419050.t1.1) or (Cre17.g698000.t1.2 and Cre10.g419050.t2.1) or (Cre17.g698000.t1.2 and Cre02.g116750.t1.1) or (Cre17.g698000.t1.2 and Cre02.g116750.t2.1) | -
NADHtm: nadh transport, mitochondrial | Nicotinamide adenine dinucleotide - reduced [cytosol] -> Nicotinamide adenine dinucleotide - reduced [mitochondria] | several | - | - | -
PTRCtmi: putrecine:proton symporter (irreversible), mitochondria | H+ [cytosol] + Putrescine [cytosol] -> H+ [mitochondria] + Putrescine [mitochondria] | several | - | Cre06.g292350.t1.2 | -
SPMDtmi: spermidine:proton symporter (irreversible), mitochondria | H+ [cytosol] + Spermidine [cytosol] -> H+ [mitochondria] + Spermidine [mitochondria] | several | - | Cre06.g292350.t1.2 | -
TSULtm: Thiosulfate porter, mitochondria | ATP [cytosol] + H2O [cytosol] + Thiosulfate [cytosol] -> ADP [cytosol] + H+ [cytosol] + Phosphate [cytosol] + Thiosulfate [mitochondria] | several | 3.6.3.25 | (Cre06.g257000.t1.2 and Cre07.g348600.t1.1) or (Cre06.g257000.t1.2 and Cre06.g273750.t1.1) or (Cre06.g257000.t1.2 and Cre14.g616900.t1.2) | -
GALTLtm: L-Galactono-1,4-lactone transport, mitochondrial | L-Galactono-1,4-lactone [cytosol] + H+ [cytosol] -> L-Galactono-1,4-lactone [mitochondria] + H+ [mitochondria] | several | - | - | -
ARG_Ltm: arginine transport, mitochondria | L-Arginine [cytosol] <-> L-Arginine [mitochondria] | several | - | - | -
ORNtm: mitochondrial basic amino acid transporter, orn for arg-L | L-Arginine [mitochondria] + L-Ornithine [cytosol] <-> L-Arginine [cytosol] + L-Ornithine [mitochondria] | several | - | Cre17.g747797.t1.1 or Cre17.g747797.t2.1 | -
GLUNA1tm: Glutamate:Na+ symporter, mitochondrial | L-Glutamate [cytosol] + Sodium [cytosol] <-> L-Glutamate [mitochondria] + Sodium [mitochondria] | several | - | Cre10.g456400.t1.1 or Cre10.g456400.t2.1 | -
GLUtm: Amino acid transporter (glu-L), mitochondrial | L-Glutamate [cytosol] + H+ [cytosol] <-> L-Glutamate [mitochondria] + H+ [mitochondria] | several | - | Cre06.g264450.t1.2 | -
GLU4ABUTtmi: Glutamate:gamma-aminobutyrate antiporter, mitochondrial irreversible | 4-Aminobutanoate [cytosol] + L-Glutamate [mitochondria] -> 4-Aminobutanoate [mitochondria] + L-Glutamate [cytosol] | several | - | Cre06.g292350.t1.2 | -

Genes: Cre01.g007737.t1.1, Cre07.g339554.t1.2, Cre16.g690319.t1.1, Cre16.g672650.t1.2, Cre02.g112000.t1.1, Cre01.g041050.t1.1, Cre01.g041050.t2.1, Cre07.g329050.t1.2, Cre09.g389356.t1.1, Cre06.g286250.t1.2, Cre13.g572200.t1.2, Cre10.g456400.t1.1, Cre10.g456400.t2.1, Cre06.g264450.t1.2, Cre03.g200543.t1.1, Cre12.g549300.t1.2, Cre17.g711250.t1.2, Cre16.g671250.t1.2, Cre09.g395288.t1.1, Cre16.g665100.t1.1, Cre13.g569850.t1.2, Cre02.g111050.t1.1, Cre03.g159254.t1.2, Cre03.g159254.t2.1, Cre07.g355650.t1.1, Cre09.g400750.t1.2, Cre14.g629920.t1.1, Cre06.g293051.t1.1, Cre12.g531000.t1.2, Cre12.g531000.t2.1, Cre17.g747797.t1.1, Cre17.g747797.t2.1, Cre03.g172300.t1.2, Cre16.g676757.t1.1, Cre16.g676757.t2.1, Cre12.g489400.t1.2, Cre12.g491600.t1.1, Cre02.g144650.t1.2, Cre02.g144750.t1.1, Cre07.g325740.t1.1, Cre07.g325741.t1.1, Cre02.g144700.t1.2, Cre16.g686750.t1.2, Cre16.g686850.t1.2, Cre02.g075050.t1.2, Cre06.g273200.t1.1, Cre02.g095076.t1.1, Cre06.g260200.t1.2, Cre10.g433200.t1.2, Cre10.g433250.t1.2, Cre10.g442600.t1.2, Cre10.g442600.t2.1, Cre10.g442800.t1.1, Cre17.g703800.t1.1, Cre08.g360200.t1.2, Cre08.g360250.t1.2, Cre06.g260100.t1.2, Cre04.g226150.t1.1, Cre12.g507950.t1.1, Cre06.g307300.t1.1, Cre09.g386650.t1.2, Cre09.g386650.t2.1, Cre09.g394800.t1.1, Cre01.g012050.t1.2, Cre04.g217915.t1.1, Cre07.g335600.t1.2, Cre06.g292350.t1.2, Cre17.g698000.t1.2, Cre10.g419050.t1.1, Cre10.g419050.t2.1, Cre02.g116750.t1.1, Cre02.g116750.t2.1, Cre06.g257000.t1.2, Cre07.g348600.t1.1, Cre06.g273750.t1.1, Cre14.g616900.t1.2